Glycerophospholipid metabolism in Helicobacter pylori GAMchJs136i (part 1 of 2)
Subsystem of AGORA2 Helicobacter pylori GAMchJs136i, a genome-scale metabolic model of Helicobacter pylori GAMchJs136i, version 2.01. It holds 148 reactions and 31 genes.
Reactions are grouped by the subsystem they have in other AGORA2 strains.

1. S-adenosylhomocysteine nucleosidase, EC 3.2.2.9
   S-Adenosyl-L-homocysteine + Water => Adenine + S-Ribosyl-L-homocysteine  (cytoplasm)

2. 14-methyl-hexa-decanoyl-ACP[acyl-carrier-protein] transferase, EC 2.3.1.180
   14-methyl-hexa-decanoyl-ACP + Coenzyme A <=> acyl carrier protein + fa12coa,Anteiso-C17:0 CoA Anteisoheptadecanoyl-CoA  (cytoplasm)
   Genes: WP_001978712.1 or HMPREF1436_RS04225

3. 2-methylbutanoyl-CoA[acyl-carrier-protein] transferase, EC 2.3.1.180
   2-methylbutanoyl-CoA(4-) + acyl carrier protein <=> 2-methylbutanoyl-ACP,2-methylbutyryl-ACP + Coenzyme A  (cytoplasm)
   Genes: HMPREF1436_RS04225 or WP_001978712.1

4. 12-methyl-tetra-decanoyl-ACP[acyl-carrier-protein] transferase, EC 2.3.1.180
   12-methyl-tetra-decanoyl-ACP + Coenzyme A <=> acyl carrier protein + fa4coa,Anteiso-C15:0 CoA Anteisopentadecanoyl-CoA  (cytoplasm)
   Genes: HMPREF1436_RS04225 or WP_001978712.1

5. 2-methylpropionyl-CoA[acyl-carrier-protein] transferase, EC 2.3.1.180
   acyl carrier protein + isobutyryl-CoA(4-) <=> 2-methylpropionyl-ACP,isobutyryl-ACP + Coenzyme A  (cytoplasm)
   Genes: WP_001978712.1 or HMPREF1436_RS04225

6. 14-methyl-pentadecanoyl-ACP[acyl-carrier-protein] transferase, EC 2.3.1.180
   14-methyl-pentadecanoyl-ACP + Coenzyme A <=> acyl carrier protein + fa6coa,Iso-C16:0 CoA Isohexadecanoyl-CoA  (cytoplasm)
   Genes: WP_001978712.1 or HMPREF1436_RS04225

7. 15-methyl-hexa-decanoyl-ACP[acyl-carrier-protein] transferase, EC 2.3.1.180
   15-methyl-hexa-decanoyl-ACP + Coenzyme A <=> acyl carrier protein + fa11coa, Iso-C17:0 CoA Isoheptadecanoyl-CoA  (cytoplasm)
   Genes: WP_001978712.1 or HMPREF1436_RS04225

8. 13-methyl-tetra-decanoyl-ACP[acyl-carrier-protein] transferase, EC 2.3.1.180
   13-methyl-tetra-decanoyl-ACP + Coenzyme A <=> acyl carrier protein + fa3coa,Iso-C15:0 CoA Isopentadecanoyl-CoA  (cytoplasm)
   Genes: WP_001978712.1 or HMPREF1436_RS04225

9. 12-methyl-tridecanoyl-ACP[acyl-carrier-protein] transferase, EC 2.3.1.180
   12-methyl-tridecanoyl-ACP + Coenzyme A <=> acyl carrier protein + fa1coa,Iso-C14:0 CoA Isotetradecanoyl-CoA  (cytoplasm)
   Genes: HMPREF1436_RS04225 or WP_001978712.1

10. 3-methylbutanoyl-CoA[acyl-carrier-protein] transferase, EC 2.3.1.180
   acyl carrier protein + Isovaleryl-CoA <=> 3-methylbutanoyl-ACP,isovaleryl-ACP + Coenzyme A  (cytoplasm)
   Genes: WP_001978712.1 or HMPREF1436_RS04225

11. Malonyl CoAacyl carrier protein S malonyltransferase
   acyl carrier protein + Malonyl-CoA => Coenzyme A + Malonyl-[acyl-carrier protein]  (cytoplasm)
   Genes: HMPREF1436_RS04225 or WP_001978712.1

12. hexadecanoyl-ACP[acyl-carrier-protein] transferase, EC 2.3.1.180
   Coenzyme A + Palmitoyl-ACP (n-C16:0ACP) <=> acyl carrier protein + Palmitoyl-CoA (n-C16:0CoA)  (cytoplasm)
   Genes: HMPREF1436_RS04225 or WP_001978712.1

13. stearyl-ACP[acyl-carrier-protein] transferase, EC 2.3.1.180
   Coenzyme A + Octadecanoyl-ACP (n-C18:0ACP) <=> acyl carrier protein + Stearoyl-CoA (n-C18:0CoA)  (cytoplasm)
   Genes: HMPREF1436_RS04225 or WP_001978712.1

14. tetradecanoyl-ACP[acyl-carrier-protein] transferase, EC 2.3.1.180
   Coenzyme A + Myristoyl-ACP (n-C14:0ACP) <=> acyl carrier protein + Tetradecanoyl-CoA (n-C14:0CoA)  (cytoplasm)
   Genes: HMPREF1436_RS04225 or WP_001978712.1

15. myristoyl-1-acylglycerol-3-phosphate O-acyltransferase, EC 2.3.1.51
   1-tetradecanoyl-sn-glycerol 3-phosphate + Tetradecanoyl-CoA (n-C14:0CoA) => Coenzyme A + 1,2-ditetradecanoyl-sn-glycerol 3-phosphate  (cytoplasm)
   Genes: HMPREF1436_RS03250

16. CDP-diacylglycerol synthetase (n-C14:0), EC 2.7.7.41
   CTP + proton + 1,2-ditetradecanoyl-sn-glycerol 3-phosphate => CDP-1,2-ditetradecanoylglycerol + Diphosphate  (cytoplasm)
   Genes: HMPREF1436_RS10075 or WP_001936470.1

17. CDP-Diacylglycerol pyrophostatase (n-C14:0), EC 3.6.1.26
   CDP-1,2-ditetradecanoylglycerol + Water => CMP + 2 proton + 1,2-ditetradecanoyl-sn-glycerol 3-phosphate  (cytoplasm)
   Genes: HMPREF1436_RS09590

18. Phosphatidylglycerol synthase (n-C14:0), EC 2.7.8.5
   CDP-1,2-ditetradecanoylglycerol + Glycerol 3-phosphate => CMP + proton + Phosphatidylglycerophosphate (ditetradecanoyl, n-C14:0)  (cytoplasm)
   Genes: WP_000866199.1 or HMPREF1436_RS0102280

19. phosphatidylglycerol phosphate phosphatase (n-C14:0), EC 3.1.3.27
   Water + Phosphatidylglycerophosphate (ditetradecanoyl, n-C14:0) => Phosphatidylglycerol (ditetradecanoyl, n-C14:0) + hydrogenphosphate  (cytoplasm)
   Genes: WP_001980340.1 or HMPREF1436_RS09945

20. myristoyl-cardiolipin synthase, EC 2.7.8.-
   2 Phosphatidylglycerol (ditetradecanoyl, n-C14:0) <=> cardiolipin (tetratetradecanoyl, n-C14:0) + Glycerol  (cytoplasm)
   Genes: HMPREF1436_RS02660

21. palmitoyl-cardiolipin synthase, EC 2.7.8.-
   2 Phosphatidylglycerol (dihexadecanoyl, n-C16:0) <=> cardiolipin (tetrahexadecanoyl, n-C16:0) + Glycerol  (cytoplasm)
   Genes: HMPREF1436_RS02660

22. stearoyl-cardiolipin synthase, EC 2.7.8.-
   2 Phosphatidylglycerol (dioctadecanoyl, n-C18:0) <=> cardiolipin (tetraoctadecanoyl, n-C18:0) + Glycerol  (cytoplasm)
   Genes: HMPREF1436_RS02660

23. anteisopentadecanoyl-cardiolipin synthase, EC 2.7.8.-
   2 Phosphatidylglycerol (12-methyl-tetradecanoyl, anteiso-C15) <=> cardiolipin (12-methyl-tetradecanoyl, anteiso-C15) + Glycerol  (cytoplasm)
   Genes: HMPREF1436_RS02660

24. anteisoheptadecanoyl-cardiolipin synthase, EC 2.7.8.-
   2 Phosphatidylglycerol (14-methyl-hexadecanoyl, anteiso-C17) <=> cardiolipin (14-methyl-hexadecanoyl, anteiso-C17) + Glycerol  (cytoplasm)
   Genes: HMPREF1436_RS02660

25. isotetradecanoyl-cardiolipin synthase, EC 2.7.8.-
   2 Phosphatidylglycerol (12-methyltridecanoyl, iso-C14) <=> cardiolipin (12-methyl-tridecanoyl, iso-C14) + Glycerol  (cytoplasm)
   Genes: HMPREF1436_RS02660

26. isopentadecanoyl-cardiolipin synthase, EC 2.7.8.-
   2 Phosphatidylglycerol (13-methyltetradecanoyl, iso-C15) <=> cardiolipin (13-methyl-tetradecanoyl, iso-C15) + Glycerol  (cytoplasm)
   Genes: HMPREF1436_RS02660

27. isohexadecanoyl-cardiolipin synthase, EC 2.7.8.-
   2 Phosphatidylglycerol (14-methylpentadecanoyl, iso-C16) <=> cardiolipin (14-methyl-pentadecanoyl, iso-C16) + Glycerol  (cytoplasm)
   Genes: HMPREF1436_RS02660

28. isoheptadecanoyl-cardiolipin synthase, EC 2.7.8.-
   2 Phosphatidylglycerol (15-methyl-hexadecanoyl, iso-C17) <=> cardiolipin (15-methyl-hexadecanoyl, iso-C17) + Glycerol  (cytoplasm)
   Genes: HMPREF1436_RS02660

29. Phosphatidylserine syntase (n-C14:0), EC 2.7.8.8
   CDP-1,2-ditetradecanoylglycerol + L-serine => CMP + proton + phosphatidylserine (ditetradecanoyl, n-C14:0)  (cytoplasm)
   Genes: HMPREF1436_RS08815 or WP_001122213.1

30. Phosphatidylserine decarboxylase (n-C14:0), EC 4.1.1.65
   proton + phosphatidylserine (ditetradecanoyl, n-C14:0) => Carbon dioxide + phosphatidylethanolamine (ditetradecanoyl, n-C14:0)  (cytoplasm)
   Genes: WP_001978403.1

31. stearoyl-1-acylglycerol-3-phosphate O-acyltransferase, EC 2.3.1.51
   1-octadecanoyl-sn-glycerol 3-phosphate + Stearoyl-CoA (n-C18:0CoA) => Coenzyme A + 1,2-dioctadecanoyl-sn-glycerol 3-phosphate  (cytoplasm)
   Genes: HMPREF1436_RS03250

32. CDP-diacylglycerol synthetase (n-C18:0), EC 2.7.7.41
   CTP + proton + 1,2-dioctadecanoyl-sn-glycerol 3-phosphate => CDP-1,2-dioctadecanoylglycerol + Diphosphate  (cytoplasm)
   Genes: WP_001936470.1 or HMPREF1436_RS10075

33. CDP-Diacylglycerol pyrophostatase (n-C18:0), EC 3.6.1.26
   CDP-1,2-dioctadecanoylglycerol + Water => CMP + 2 proton + 1,2-dioctadecanoyl-sn-glycerol 3-phosphate  (cytoplasm)
   Genes: HMPREF1436_RS09590

34. Phosphatidylglycerol synthase (n-C18:0), EC 2.7.8.5
   CDP-1,2-dioctadecanoylglycerol + Glycerol 3-phosphate => CMP + proton + Phosphatidylglycerophosphate (dioctadecanoyl, n-C18:0)  (cytoplasm)
   Genes: HMPREF1436_RS0102280 or WP_000866199.1

35. phosphatidylglycerol phosphate phosphatase (n-C18:0), EC 3.1.3.27
   Water + Phosphatidylglycerophosphate (dioctadecanoyl, n-C18:0) => Phosphatidylglycerol (dioctadecanoyl, n-C18:0) + hydrogenphosphate  (cytoplasm)
   Genes: HMPREF1436_RS09945 or WP_001980340.1

36. Phosphatidylserine syntase (n-C18:0), EC 2.7.8.8
   CDP-1,2-dioctadecanoylglycerol + L-serine => CMP + proton + phosphatidylserine (dioctadecanoyl, n-C18:0)  (cytoplasm)
   Genes: WP_001122213.1 or HMPREF1436_RS08815

37. Phosphatidylserine decarboxylase (n-C18:0), EC 4.1.1.65
   proton + phosphatidylserine (dioctadecanoyl, n-C18:0) => Carbon dioxide + phosphatidylethanolamine (dioctadecanoyl, n-C18:0)  (cytoplasm)
   Genes: WP_001978403.1

38. palmitoyl-1-acylglycerol-3-phosphate O-acyltransferase, EC 2.3.1.51
   1-hexadecanoyl-sn-glycerol 3-phosphate + Palmitoyl-CoA (n-C16:0CoA) => Coenzyme A + 1,2-dihexadecanoyl-sn-glycerol 3-phosphate  (cytoplasm)
   Genes: HMPREF1436_RS03250

39. CDP-diacylglycerol synthetase (n-C16:0), EC 2.7.7.41
   CTP + proton + 1,2-dihexadecanoyl-sn-glycerol 3-phosphate => CDP-1,2-dihexadecanoylglycerol + Diphosphate  (cytoplasm)
   Genes: HMPREF1436_RS10075 or WP_001936470.1

40. CDP-Diacylglycerol pyrophostatase (n-C16:0), EC 3.6.1.26
   CDP-1,2-dihexadecanoylglycerol + Water => CMP + 2 proton + 1,2-dihexadecanoyl-sn-glycerol 3-phosphate  (cytoplasm)
   Genes: HMPREF1436_RS09590

41. Phosphatidylglycerol synthase (n-C16:0), EC 2.7.8.5
   CDP-1,2-dihexadecanoylglycerol + Glycerol 3-phosphate => CMP + proton + Phosphatidylglycerophosphate (dihexadecanoyl, n-C16:0)  (cytoplasm)
   Genes: HMPREF1436_RS0102280 or WP_000866199.1

42. phosphatidylglycerol phosphate phosphatase (n-C16:0), EC 3.1.3.27
   Water + Phosphatidylglycerophosphate (dihexadecanoyl, n-C16:0) => Phosphatidylglycerol (dihexadecanoyl, n-C16:0) + hydrogenphosphate  (cytoplasm)
   Genes: HMPREF1436_RS09945 or WP_001980340.1

43. Phosphatidylserine syntase (n-C16:0), EC 2.7.8.8
   CDP-1,2-dihexadecanoylglycerol + L-serine => CMP + proton + phosphatidylserine (dihexadecanoyl, n-C16:0)  (cytoplasm)
   Genes: HMPREF1436_RS08815 or WP_001122213.1

44. Phosphatidylserine decarboxylase (n-C16:0), EC 4.1.1.65
   proton + phosphatidylserine (dihexadecanoyl, n-C16:0) => Carbon dioxide + phosphatidylethanolamine (dihexadecanoyl, n-C16:0)  (cytoplasm)
   Genes: WP_001978403.1

45. isotetradecanoyl-1-acylglycerol-3-phosphate O-acyltransferase, EC 2.3.1.51
   1-isotetradecanoyl-sn-glycerol 3-phosphate (12-methyl-tridecanoyl, iso-C14) + fa1coa,Iso-C14:0 CoA Isotetradecanoyl-CoA => Coenzyme A + proton + 1,2-diisotetradecanoyl-sn-glycerol 3-phosphate (12-methyl-tridecanoyl, iso-C14)  (cytoplasm)
   Genes: HMPREF1436_RS03250

46. isotetradecanoyl-phosphatidate cytidylyltransferase, EC 2.7.7.41
   CTP + proton + 1,2-diisotetradecanoyl-sn-glycerol 3-phosphate (12-methyl-tridecanoyl, iso-C14) => CDP-1,2-diisotetradecanoylglycerol (12-methyl-tridecanoyl, iso-C14) + Diphosphate  (cytoplasm)
   Genes: WP_001936470.1 or HMPREF1436_RS10075

47. isotetradecanoyl-CDPdiacylglycerolsn-glycerol-3-phosphate 3-phosphatidyltransferase, EC 2.7.8.5
   CDP-1,2-diisotetradecanoylglycerol (12-methyl-tridecanoyl, iso-C14) + Glycerol 3-phosphate => CMP + proton + Phosphatidylglycerophosphate (12-methyltridecanoyl, iso-C14)  (cytoplasm)
   Genes: HMPREF1436_RS0102280 or WP_000866199.1

48. isotetradecanoyl-Phosphatidylglycerophosphate phosphohydrolase, EC 3.1.3.27
   Water + Phosphatidylglycerophosphate (12-methyltridecanoyl, iso-C14) => Phosphatidylglycerol (12-methyltridecanoyl, iso-C14) + hydrogenphosphate  (cytoplasm)
   Genes: WP_001980340.1 or HMPREF1436_RS09945

49. isotetradecanoyl-CDPdiacylglycerol-serine O-phosphatidyltransferase, EC 2.7.8.8
   CDP-1,2-diisotetradecanoylglycerol (12-methyl-tridecanoyl, iso-C14) + L-serine => CMP + proton + Phosphatidylserine (12-methyl-tridecanoyl, iso-C14)  (cytoplasm)
   Genes: WP_001122213.1 or HMPREF1436_RS08815

50. isotetradecanoyl-phosphatidylserine decarboxylase, EC 4.1.1.65
   proton + Phosphatidylserine (12-methyl-tridecanoyl, iso-C14) => Carbon dioxide + Phosphatidylethanolamine (12-methyl-tridecanoyl, iso-C14)  (cytoplasm)
   Genes: WP_001978403.1

51. isotetradecanoyl-glycerol-3-phosphate O-acyltransferase, EC 2.3.1.15
   Glycerol 3-phosphate + proton + fa1coa,Iso-C14:0 CoA Isotetradecanoyl-CoA => 1-isotetradecanoyl-sn-glycerol 3-phosphate (12-methyl-tridecanoyl, iso-C14) + Coenzyme A  (cytoplasm)
   Genes: WP_025450640.1 or (HMPREF1436_RS04625 and HMPREF1436_RS10150)

52. isopentadecanoyl-1-acylglycerol-3-phosphate O-acyltransferase, EC 2.3.1.51
   1-isopentadecanoyl-sn-glycerol 3-phosphate (13-methyl-tetradecanoyl, iso-C15) + fa3coa,Iso-C15:0 CoA Isopentadecanoyl-CoA => Coenzyme A + proton + 1,2-diisopentadecanoyl-sn-glycerol 3-phosphate (13-methyl-tetradecanoyl, iso-C15)  (cytoplasm)
   Genes: HMPREF1436_RS03250

53. isopentadecanoyl-phosphatidate cytidylyltransferase, EC 2.7.7.41
   CTP + proton + 1,2-diisopentadecanoyl-sn-glycerol 3-phosphate (13-methyl-tetradecanoyl, iso-C15) => CDP-1,2-diisopentadecanoylglycerol (13-methyl-tetradecanoyl, iso-C15) + Diphosphate  (cytoplasm)
   Genes: HMPREF1436_RS10075 or WP_001936470.1

54. isopentadecanoyl-CDPdiacylglycerolsn-glycerol-3-phosphate 3-phosphatidyltransferase, EC 2.7.8.5
   CDP-1,2-diisopentadecanoylglycerol (13-methyl-tetradecanoyl, iso-C15) + Glycerol 3-phosphate => CMP + proton + Phosphatidylglycerophosphate (13-methyltetradecanoyl, iso-C15)  (cytoplasm)
   Genes: HMPREF1436_RS0102280 or WP_000866199.1

55. isopentadecanoyl-Phosphatidylglycerophosphate phosphohydrolase, EC 3.1.3.27
   Water + Phosphatidylglycerophosphate (13-methyltetradecanoyl, iso-C15) => Phosphatidylglycerol (13-methyltetradecanoyl, iso-C15) + hydrogenphosphate  (cytoplasm)
   Genes: WP_001980340.1 or HMPREF1436_RS09945

56. isopentadecanoyl-CDPdiacylglycerol-serine O-phosphatidyltransferase, EC 2.7.8.8
   CDP-1,2-diisopentadecanoylglycerol (13-methyl-tetradecanoyl, iso-C15) + L-serine => CMP + proton + Phosphatidylserine (13-methyl-tetradecanoyl, iso-C15)  (cytoplasm)
   Genes: WP_001122213.1 or HMPREF1436_RS08815

57. isopentadecanoyl-phosphatidylserine decarboxylase, EC 4.1.1.65
   proton + Phosphatidylserine (13-methyl-tetradecanoyl, iso-C15) => Carbon dioxide + Phosphatidylethanolamine (13-methyl-tetradecanoyl, iso-C15)  (cytoplasm)
   Genes: WP_001978403.1

58. isopentadecanoyl-glycerol-3-phosphate O-acyltransferase, EC 2.3.1.15
   Glycerol 3-phosphate + proton + fa3coa,Iso-C15:0 CoA Isopentadecanoyl-CoA => 1-isopentadecanoyl-sn-glycerol 3-phosphate (13-methyl-tetradecanoyl, iso-C15) + Coenzyme A  (cytoplasm)
   Genes: WP_025450640.1 or (HMPREF1436_RS10150 and HMPREF1436_RS04625)

59. isoheptadecanoyl-1-acylglycerol-3-phosphate O-acyltransferase, EC 2.3.1.51
   1-isoheptadecanoyl-sn-glycerol 3-phosphate (15-methyl-hexadecanoyl, iso-C17) + fa11coa, Iso-C17:0 CoA Isoheptadecanoyl-CoA => Coenzyme A + 1,2-diisoheptadecanoyl-sn-glycerol 3-phosphate (15-methyl-hexadecanoyl, iso-C17)  (cytoplasm)
   Genes: HMPREF1436_RS03250

60. isoheptadecanoyl-phosphatidate cytidylyltransferase, EC 2.7.7.41
   CTP + proton + 1,2-diisoheptadecanoyl-sn-glycerol 3-phosphate (15-methyl-hexadecanoyl, iso-C17) => CDP-1,2-diisoheptadecanoylglycerol (15-methyl-hexadecanoyl, iso-C17) + Diphosphate  (cytoplasm)
   Genes: HMPREF1436_RS10075 or WP_001936470.1

61. isoheptadecanoyl-CDPdiacylglycerolsn-glycerol-3-phosphate 3-phosphatidyltransferase, EC 2.7.8.5
   CDP-1,2-diisoheptadecanoylglycerol (15-methyl-hexadecanoyl, iso-C17) + Glycerol 3-phosphate => CMP + proton + Phosphatidylglycerophosphate (15-methyl-hexadecanoyl, iso-C17)  (cytoplasm)
   Genes: HMPREF1436_RS0102280 or WP_000866199.1

62. isoheptadecanoyl-Phosphatidylglycerophosphate phosphohydrolase, EC 3.1.3.27
   Water + Phosphatidylglycerophosphate (15-methyl-hexadecanoyl, iso-C17) => Phosphatidylglycerol (15-methyl-hexadecanoyl, iso-C17) + hydrogenphosphate  (cytoplasm)
   Genes: WP_001980340.1 or HMPREF1436_RS09945

63. isoheptadecanoyl-CDPdiacylglycerol-serine O-phosphatidyltransferase, EC 2.7.8.8
   CDP-1,2-diisoheptadecanoylglycerol (15-methyl-hexadecanoyl, iso-C17) + L-serine => CMP + proton + Phosphatidylserine (15-methyl-hexadecanoyl, iso-C17)  (cytoplasm)
   Genes: HMPREF1436_RS08815 or WP_001122213.1

64. isoheptadecanoyl-phosphatidylserine decarboxylase, EC 4.1.1.65
   proton + Phosphatidylserine (15-methyl-hexadecanoyl, iso-C17) => Carbon dioxide + Phosphatidylethanolamine (15-methyl-hexadecanoyl, iso-C17)  (cytoplasm)
   Genes: WP_001978403.1

65. isoheptadecanoyl-glycerol-3-phosphate O-acyltransferase, EC 2.3.1.15
   Glycerol 3-phosphate + fa11coa, Iso-C17:0 CoA Isoheptadecanoyl-CoA => 1-isoheptadecanoyl-sn-glycerol 3-phosphate (15-methyl-hexadecanoyl, iso-C17) + Coenzyme A  (cytoplasm)
   Genes: WP_025450640.1 or (HMPREF1436_RS10150 and HMPREF1436_RS04625)

66. isohexadecanoyl-1-acylglycerol-3-phosphate O-acyltransferase, EC 2.3.1.51
   1-isohexadecanoyl-sn-glycerol 3-phosphate (14-methyl-pentadecanoyl, iso-C16) + fa6coa,Iso-C16:0 CoA Isohexadecanoyl-CoA => Coenzyme A + proton + 1,2-diisohexadecanoyl-sn-glycerol 3-phosphate (14-methyl-pentadecanoyl, iso-C16)  (cytoplasm)
   Genes: HMPREF1436_RS03250

67. isohexadecanoyl-phosphatidate cytidylyltransferase, EC 2.7.7.41
   CTP + proton + 1,2-diisohexadecanoyl-sn-glycerol 3-phosphate (14-methyl-pentadecanoyl, iso-C16) => CDP-1,2-diisohexadecanoylglycerol (14-methyl-pentadecanoyl, iso-C16) + Diphosphate  (cytoplasm)
   Genes: HMPREF1436_RS10075 or WP_001936470.1

68. isohexadecanoyl-CDPdiacylglycerolsn-glycerol-3-phosphate 3-phosphatidyltransferase, EC 2.7.8.5
   CDP-1,2-diisohexadecanoylglycerol (14-methyl-pentadecanoyl, iso-C16) + Glycerol 3-phosphate => CMP + proton + Phosphatidylglycerophosphate (14-methylpentadecanoyl, iso-C16)  (cytoplasm)
   Genes: WP_000866199.1 or HMPREF1436_RS0102280

69. isohexadecanoyl-Phosphatidylglycerophosphate phosphohydrolase, EC 3.1.3.27
   Water + Phosphatidylglycerophosphate (14-methylpentadecanoyl, iso-C16) => Phosphatidylglycerol (14-methylpentadecanoyl, iso-C16) + hydrogenphosphate  (cytoplasm)
   Genes: HMPREF1436_RS09945 or WP_001980340.1

70. isohexadecanoyl-CDPdiacylglycerol-serine O-phosphatidyltransferase, EC 2.7.8.8
   CDP-1,2-diisohexadecanoylglycerol (14-methyl-pentadecanoyl, iso-C16) + L-serine => CMP + proton + Phosphatidylserine (14-methyl-pentadecanoyl, iso-C16)  (cytoplasm)
   Genes: HMPREF1436_RS08815 or WP_001122213.1

71. isohexadecanoyl-phosphatidylserine decarboxylase, EC 4.1.1.65
   proton + Phosphatidylserine (14-methyl-pentadecanoyl, iso-C16) => Carbon dioxide + Phosphatidylethanolamine (14-methyl-pentadecanoyl, iso-C16)  (cytoplasm)
   Genes: WP_001978403.1

72. isohexadecanoyl-glycerol-3-phosphate O-acyltransferase, EC 2.3.1.15
   Glycerol 3-phosphate + proton + fa6coa,Iso-C16:0 CoA Isohexadecanoyl-CoA => 1-isohexadecanoyl-sn-glycerol 3-phosphate (14-methyl-pentadecanoyl, iso-C16) + Coenzyme A  (cytoplasm)
   Genes: WP_025450640.1 or (HMPREF1436_RS10150 and HMPREF1436_RS04625)

73. anteisopentadecanoyl-1-acylglycerol-3-phosphate O-acyltransferase, EC 2.3.1.51
   1-anteisopentadecanoyl-sn-glycerol 3-phosphate (12-methyl-tetradecanoyl, anteiso-C15) + fa4coa,Anteiso-C15:0 CoA Anteisopentadecanoyl-CoA => Coenzyme A + proton + 1,2-dianteisopentadecanoyl-sn-glycerol 3-phosphate (12-methyl-tetradecanoyl, anteiso-C15)  (cytoplasm)
   Genes: HMPREF1436_RS03250

74. anteisopentadecanoyl-phosphatidate cytidylyltransferase, EC 2.7.7.41
   CTP + proton + 1,2-dianteisopentadecanoyl-sn-glycerol 3-phosphate (12-methyl-tetradecanoyl, anteiso-C15) => CDP-1,2-dianteisopentadecanoylglycerol (12-methyl-tetradecanoyl, anteiso-C15) + Diphosphate  (cytoplasm)
   Genes: WP_001936470.1 or HMPREF1436_RS10075